AGORA2 Escherichia coli TW10246: Nucleotide salvage pathway
Organism: Escherichia coli TW10246
4 reactions and 4 genes.

1. Adenine Phosphoribosyltransferase (ADPT), EC 2.4.2.7, 2.4.2.8
   Adenine + 5-Phospho-alpha-D-ribose 1-diphosphate => AMP + Diphosphate  (cytosol)
   Genes: ECTW10246_RS20185

2. Guanine Phosphoribosyltransferase (GUAPRT), EC 2.4.2.22, 2.4.2.7, 2.4.2.8
   Guanine + 5-Phospho-alpha-D-ribose 1-diphosphate => GMP + Diphosphate  (cytosol)
   Genes: ECTW10246_RS22035 or ECTW10246_RS21325

3. Hypoxanthine Phosphoribosyltransferase (Hypoxanthine) (HXPRT), EC 2.4.2.8
   Hypoxanthine + 5-Phospho-alpha-D-ribose 1-diphosphate => IMP + Diphosphate  (cytosol)
   Genes: ECTW10246_RS22035

4. uracil phosphoribosyltransferase (UPPRT), EC 2.4.2.9
   5-Phospho-alpha-D-ribose 1-diphosphate + uracil => Diphosphate + UMP  (cytosol)
   Genes: ECTW10246_RS07965 and unknown gene